BiGGr 562_13554: Anaplerotic Reactions
Organism: Escherichia coli (genome 562.13554)
7 reactions and 9 genes.
The model file names no subsystems; reactions are grouped by the subsystem or pathway that their identifiers have in BiGG, VMH, KEGG or MetaCyc, so a group may be only a fragment of its pathway.

- isocitrate(3-) => glyoxylate + succinate(2-) in the cytosol. Isocitrate lyase (EC 4.1.3.1), encoded by POGFGMIM_04865.
- acetyl-CoA(4-) + glyoxylate + H2O => coenzyme A(4-) + hydron + (S)-malate(2-) in the cytosol. malate synthase (EC 2.3.3.9), encoded by POGFGMIM_04864. Rhea 18181.
- (S)-malate(2-) + NAD(1-) => CO2 + NADH(2-) + pyruvate in the cytosol. malic enzyme (NAD) (EC 1.1.1.38, 1.1.1.39), encoded by POGFGMIM_01771. Rhea 12653.
- (S)-malate(2-) + NADP(3-) => CO2 + NADPH(4-) + pyruvate in the cytosol. malic enzyme (NADP) (EC 1.1.1.40), encoded by POGFGMIM_03195. Rhea 18253.
- H2O + triphosphate(4-) => hydron + phosphate + diphosphate(3-) in the cytosol. inorganic triphosphatase (EC 3.6.1.25), encoded by POGFGMIM_03236 or POGFGMIM_03484 or POGFGMIM_03816. Rhea 14157.
- ATP(4-) + oxaloacetate(2-) => ADP(3-) + CO2 + phosphonatoenolpyruvate in the cytosol. phosphoenolpyruvate carboxykinase (EC 4.1.1.49), encoded by POGFGMIM_04139. Rhea 18617.
- CO2 + H2O + phosphonatoenolpyruvate => hydron + oxaloacetate(2-) + phosphate in the cytosol. phosphoenolpyruvate carboxylase (EC 4.1.1.31), encoded by POGFGMIM_04804.